# Novobiocin biosynthesis - Bifidobacterium breve 689b
KEGG pathway bbrv00401
Organism: Bifidobacterium breve 689b (Prokaryotes > Bacteria > Actinomycetota > Bifidobacterium)
Derived from the reference map by orthology, which does not show that the pathway is active here.
Class: Metabolism > Biosynthesis of other secondary metabolites

[Reactions]
  L-Tyrosine <=> 3-(4-Hydroxyphenyl)pyruvate. L-Tyrosine + 2-Oxoglutarate <=> 3-(4-Hydroxyphenyl)pyruvate + L-Glutamate (R00734, EC 2.6.1.1, 2.6.1.9). Catalysed by aspartate aminotransferase: B689b_1759; histidinol-phosphate aminotransferase: B689b_1313; aspartate aminotransferase: B689b_1003.
  Prephenate => 3-(4-Hydroxyphenyl)pyruvate. Prephenate + NAD+ <=> 3-(4-Hydroxyphenyl)pyruvate + CO2 + NADH + H+ (R01728, EC 1.3.1.12). Catalysed by prephenate dehydrogenase: B689b_1235.
